Pathway: Biosynthesis of secondary metabolites - Glutamicibacter mysorens (part 2 of 2)
KEGG pathway gmy01110
Organism: Glutamicibacter mysorens (Prokaryotes > Bacteria > Actinomycetota > Glutamicibacter)
Projected from a reference pathway through KEGG orthologs, so not all of it need apply to this organism.

Further reactions:
  Acetaldehyde <=> Acetate. Acetaldehyde + NADP+ + H2O <=> Acetate + NADPH + H+ (R00711, EC 1.2.1.-). Catalysed by aldehyde dehydrogenase: XH9_07850.
  Malonyl-CoA <=> Dodecanoyl-[acyl-carrier protein]. Malonyl-CoA + Acetyl-CoA <=> Dodecanoyl-[acyl-carrier protein] (R11671). Catalysed by 3-oxoacyl-[acyl-carrier protein] reductase: XH9_00570, XH9_00705; [acyl-carrier-protein] S-malonyltransferase: XH9_00990.
  L-Aspartate <=> Oxaloacetate. L-Aspartate + 2-Oxoglutarate <=> Oxaloacetate + L-Glutamate (R00355, EC 2.6.1.1). Catalysed by aspartate aminotransferase: XH9_13790.
  Pyruvate <=> Phosphoenolpyruvate. ATP + Pyruvate <=> ADP + Phosphoenolpyruvate (R00200, EC 2.7.1.40). Catalysed by pyruvate kinase: pyk (XH9_15730).
  Pyruvate <=> Acetyl-CoA. Pyruvate + CoA + NAD+ <=> Acetyl-CoA + CO2 + NADH + H+ (R00209, EC 1.2.1.104). Catalysed by pyruvate dehydrogenase E1 component: aceE (XH9_00980); dihydrolipoyl dehydrogenase: lpdA; pyruvate dehydrogenase E2 component (dihydrolipoyllysine-residue acetyltransferase): sucB (XH9_15265).
  Oxaloacetate <=> Phosphoenolpyruvate. GTP + Oxaloacetate <=> GDP + Phosphoenolpyruvate + CO2 (R00431, EC 4.1.1.32). Catalysed by phosphoenolpyruvate carboxykinase (GTP): XH9_06270.
  Oxaloacetate <=> Phosphoenolpyruvate. ITP + Oxaloacetate <=> IDP + Phosphoenolpyruvate + CO2 (R00726, EC 4.1.1.32). Catalysed by phosphoenolpyruvate carboxykinase (GTP): XH9_06270.
  Sinapyl alcohol <=> Syringyl lignin (R03919, EC 1.11.1.21). Catalysed by catalase-peroxidase: katG (XH9_07320).
  Dopamine <=> 3,4-Dihydroxyphenylacetaldehyde. Dopamine + H2O + Oxygen <=> 3,4-Dihydroxyphenylacetaldehyde + Ammonia + Hydrogen peroxide (R04300, EC 1.4.3.21). Catalysed by primary-amine oxidase: XH9_12640.
  L-Tyrosine <=> 3-(4-Hydroxyphenyl)pyruvate. L-Tyrosine + 2-Oxoglutarate <=> 3-(4-Hydroxyphenyl)pyruvate + L-Glutamate (R00734, EC 2.6.1.1, 2.6.1.9). Catalysed by aspartate aminotransferase: XH9_13790; histidinol-phosphate aminotransferase: XH9_03135, XH9_11205, hisC.
  Coniferyl alcohol <=> Guaiacyl lignin (R02596, EC 1.11.1.21). Catalysed by catalase-peroxidase: katG.
  4-Coumaryl alcohol <=> p-Hydroxyphenyl lignin (R04007, EC 1.11.1.21). Catalysed by catalase-peroxidase: katG.
  Isopentenyl diphosphate + Geranyl diphosphate <=> 2-cis,6-trans-Farnesyl diphosphate. Geranyl diphosphate + Isopentenyl diphosphate <=> 2-cis,6-trans-Farnesyl diphosphate + Diphosphate (R08528, EC 2.5.1.68). Catalysed by short-chain Z-isoprenyl diphosphate synthase: XH9_04885.
  Dimethylallyl diphosphate <=> tRNA containing 6-isopentenyladenosine. Dimethylallyl diphosphate + tRNA adenine <=> Diphosphate + tRNA containing 6-isopentenyladenosine (R01122, EC 2.5.1.75). Catalysed by tRNA dimethylallyltransferase: miaA (XH9_03175).
  Dimethylallyl diphosphate <=> 1-Hydroxy-2-methyl-2-butenyl 4-diphosphate. Dimethylallyl diphosphate + 2 Oxidized ferredoxin + H2O <=> 1-Hydroxy-2-methyl-2-butenyl 4-diphosphate + 2 Reduced ferredoxin + 2 H+ (R08210, EC 1.17.7.4). Catalysed by 4-hydroxy-3-methylbut-2-en-1-yl diphosphate reductase: XH9_14350.
  Menaquinone <=> Menaquinol. Menaquinone + H+ + NADH <=> Menaquinol + NAD+ (R02964, EC 1.6.5.2). Catalysed by NAD(P)H dehydrogenase (quinone): XH9_07270, XH9_09360.
  Phylloquinol <=> Phylloquinone. Phylloquinone + NADH + H+ <=> Phylloquinol + NAD+ (R03816, EC 1.6.5.2). Catalysed by NAD(P)H dehydrogenase (quinone): XH9_07270, XH9_09360.
  L-Valine <=> 3-Methyl-2-oxobutanoic acid. L-Valine + Pyruvate <=> 3-Methyl-2-oxobutanoic acid + L-Alanine (R01215, EC 2.6.1.66). Catalysed by alanine-synthesizing transaminase: XH9_14325.
  2-Oxoglutarate <=> Succinyl-CoA. 2-Oxoglutarate + CoA + NAD+ <=> Succinyl-CoA + CO2 + NADH + H+ (R08549, EC 1.2.1.105). Catalysed by dihydrolipoyl dehydrogenase: lpdA; multifunctional 2-oxoglutarate metabolism enzyme: XH9_02565.
  L-Glutamate <=> 2-Oxoglutarate. 2 L-Glutamate + NADP+ <=> L-Glutamine + 2-Oxoglutarate + NADPH + H+ (R00114, EC 1.4.1.13). Catalysed by glutamate synthase (NADPH) large chain: gltB (XH9_15720); glutamate synthase (NADPH) small chain: XH9_15725.
  L-Glutamate <=> L-Glutamyl 5-phosphate. ATP + L-Glutamate <=> ADP + L-Glutamyl 5-phosphate (R00239, EC 2.7.2.11). Catalysed by glutamate 5-kinase: proB (XH9_16630).
  L-Glutamate <=> N-Acetyl-L-glutamate. Acetyl-CoA + L-Glutamate <=> CoA + N-Acetyl-L-glutamate (R00259, EC 2.3.1.1). Catalysed by amino-acid N-acetyltransferase: XH9_07995; glutamate N-acetyltransferase / amino-acid N-acetyltransferase: argJ (XH9_03015).
  N-Acetyl-L-glutamate <=> N-Acetyl-L-glutamate 5-phosphate. ATP + N-Acetyl-L-glutamate <=> ADP + N-Acetyl-L-glutamate 5-phosphate (R02649, EC 2.7.2.8). Catalysed by acetylglutamate kinase: argB (XH9_03010).
  Links L-2,4-Diaminobutanoate and 1,3-Diaminopropane. L-2,4-Diaminobutanoate <=> 1,3-Diaminopropane + CO2 (R07650, EC 4.1.1.86). Catalysed by L-2,4-diaminobutyrate decarboxylase: XH9_04010.
  Uroporphyrinogen I <=> Coproporphyrinogen I. Uroporphyrinogen I <=> Coproporphyrinogen I + 4 CO2 (R04972, EC 4.1.1.37). Catalysed by uroporphyrinogen decarboxylase: hemE.
  Coproporphyrinogen III <=> Coproporphyrin III. Coproporphyrinogen III + 3 Oxygen <=> Coproporphyrin III + 3 Hydrogen peroxide (R04178, EC 1.3.3.15). Catalysed by protoporphyrinogen/coproporphyrinogen III oxidase: hemG.
  Heme <=> Heme O. Heme + H2O + trans,trans-Farnesyl diphosphate <=> Heme O + Diphosphate (R07411, EC 2.5.1.141). Catalysed by heme o synthase: XH9_15995.
  Heme O <=> Heme A. Heme O + H2O + 2 Acceptor <=> Heme A + 2 Reduced acceptor (R07412, EC 1.17.99.9). Catalysed by heme a synthase: XH9_04790, XH9_16000.
  3-Phospho-D-glycerate <=> 3-Phospho-D-glyceroyl phosphate. ATP + 3-Phospho-D-glycerate <=> ADP + 3-Phospho-D-glyceroyl phosphate (R01512, EC 2.7.2.3). Catalysed by phosphoglycerate kinase: XH9_15935.
  3-Phospho-D-glycerate <=> 3-Phosphonooxypyruvate. 3-Phospho-D-glycerate + NAD+ <=> 3-Phosphonooxypyruvate + NADH + H+ (R01513, EC 1.1.1.95). Catalysed by D-3-phosphoglycerate dehydrogenase / 2-oxoglutarate reductase: serA (XH9_01700).
  L-Serine <=> Pyruvate. L-Serine <=> Pyruvate + Ammonia (R00220, EC 4.3.1.17, 4.3.1.19). Catalysed by L-serine dehydratase: XH9_12580; threonine dehydratase: ilvA (XH9_04915).
  L-Serine <=> O-Phospho-L-serine. O-Phospho-L-serine + H2O <=> L-Serine + Orthophosphate (R00582, EC 3.1.3.3). Catalysed by phosphoserine phosphatase: serB (XH9_00690).
  O-Phospho-L-serine <=> 3-Phosphonooxypyruvate. O-Phospho-L-serine + 2-Oxoglutarate <=> 3-Phosphonooxypyruvate + L-Glutamate (R04173, EC 2.6.1.52). Catalysed by phosphoserine aminotransferase: serC (XH9_05890).
  L-Serine <=> L-Cysteine. L-Serine + Hydrogen sulfide <=> L-Cysteine + H2O (R00891, EC 4.2.1.22). Catalysed by cystathionine beta-synthase: XH9_13620.
  L-Serine <=> L-Cystathionine. L-Serine + L-Homocysteine <=> L-Cystathionine + H2O (R01290, EC 4.2.1.22). Catalysed by cystathionine beta-synthase: XH9_13620.
  2-(2'-Methylthio)ethylmalic acid <=> 3-(2'-Methylthio)ethylmalic acid (R08620, EC 4.2.1.170). Catalysed by 3-isopropylmalate/(R)-2-methylmalate dehydratase large subunit: leuC.
  2-Oxo-5-methylthiopentanoic acid <=> Homomethionine. 2-Oxo-5-methylthiopentanoic acid + L-Amino acid <=> Homomethionine + 2-Oxo acid (R08622, EC 2.6.1.-). Catalysed by branched-chain amino acid aminotransferase: XH9_01605.
  L-Homocysteine <=> L-Methionine. 5-Methyltetrahydropteroyltri-L-glutamate + L-Homocysteine <=> Tetrahydropteroyltri-L-glutamate + L-Methionine (R04405, EC 2.1.1.14). Catalysed by 5-methyltetrahydropteroyltriglutamate--homocysteine methyltransferase: XH9_05210.
  D-Glycerate <=> 2-Phospho-D-glycerate. D-Glycerate + ATP <=> 2-Phospho-D-glycerate + ADP (R08572, EC 2.7.1.165). Catalysed by glycerate 2-kinase: XH9_04085, XH9_09355.
  2-Phospho-D-glycerate <=> Phosphoenolpyruvate. 2-Phospho-D-glycerate <=> Phosphoenolpyruvate + H2O (R00658, EC 4.2.1.11). Catalysed by enolase 1/2/3: eno (XH9_04965).
  2-Phospho-D-glycerate <=> 3-Phospho-D-glycerate (R01518, EC 5.4.2.11). Catalysed by 2,3-bisphosphoglycerate-dependent phosphoglycerate mutase: XH9_06150.
  Ammonia <=> L-Glutamine. L-Glutamine + H2O <=> L-Glutamate + Ammonia (R00256, EC 3.5.1.2, 6.3.5.5). Catalysed by glutaminase: XH9_09935, glsA (XH9_10650); carbamoyl-phosphate synthase large subunit: carB; carbamoyl-phosphate synthase small subunit: carA; phosphoribosylformylglycinamidine synthase subunit PurQ / glutaminase: purQ (XH9_07150).
  Acarbose <=> Acarbose 7IV-phosphate. ATP + Acarbose <=> ADP + Acarbose 7IV-phosphate (R11184, EC 2.7.1.187). Catalysed by acarbose 7IV-phosphotransferase: XH9_01250.
  L-Proline <=> (S)-1-Pyrroline-5-carboxylate. L-Proline + NAD+ <=> (S)-1-Pyrroline-5-carboxylate + NADH + H+ (R01248, EC 1.5.1.2). Catalysed by pyrroline-5-carboxylate reductase: proC (XH9_13245).
  L-Proline <=> (S)-1-Pyrroline-5-carboxylate. L-Proline + NADP+ <=> (S)-1-Pyrroline-5-carboxylate + NADPH + H+ (R01251, EC 1.5.1.2). Catalysed by pyrroline-5-carboxylate reductase: proC.
  L-Proline <=> (S)-1-Pyrroline-5-carboxylate. L-Proline + Quinone <=> (S)-1-Pyrroline-5-carboxylate + Hydroquinone (R01253, EC 1.5.5.2). Catalysed by RHH-type transcriptional regulator, proline utilization regulon repressor / proline dehydrogenase / delta 1-pyrroline-5-carboxylate dehydrogenase: XH9_12210.
  ATP + Glycerol <=> ADP + sn-Glycerol 3-phosphate (R00847, EC 2.7.1.30). Catalysed by glycerol kinase: glpK (XH9_00140).
  Links sn-Glycerol 3-phosphate and Glycerol. sn-Glycerol 3-phosphate + H2O <=> Glycerol + Orthophosphate (R00841, EC 3.1.3.21). Catalysed by glycerol-1-phosphatase: XH9_02930.
  Links D-Glyceraldehyde and D-Glycerate. D-Glyceraldehyde + NAD+ + H2O <=> D-Glycerate + NADH + H+ (R01752, EC 1.2.1.3). Catalysed by aldehyde dehydrogenase (NAD+): XH9_08265.
  Phosphatidate <=> 1-Acyl-sn-glycerol 3-phosphate. Phosphatidate + CoA <=> 1-Acyl-sn-glycerol 3-phosphate + Acyl-CoA (R02241, EC 2.3.1.51). Catalysed by 1-acyl-sn-glycerol-3-phosphate acyltransferase: XH9_02710, XH9_15900.
  1,2-Diacyl-sn-glycerol <=> Phosphatidate. ATP + 1,2-Diacyl-sn-glycerol <=> ADP + Phosphatidate (R02240, EC 2.7.1.107). Catalysed by diacylglycerol kinase (ATP): XH9_14920.
  ADP <=> ATP. ATP + NDP <=> ADP + Nucleoside triphosphate (R00331, EC 2.7.4.6). Catalysed by nucleoside-diphosphate kinase: ndk (XH9_16585).
  L-Glutamate 5-semialdehyde <=> L-Glutamyl 5-phosphate. L-Glutamate 5-semialdehyde + Orthophosphate + NADP+ <=> L-Glutamyl 5-phosphate + NADPH + H+ (R03313, EC 1.2.1.41). Catalysed by glutamate-5-semialdehyde dehydrogenase: XH9_16635.
  N-Acetyl-L-glutamate 5-semialdehyde <=> N-Acetyl-L-glutamate 5-phosphate. N-Acetyl-L-glutamate 5-semialdehyde + Orthophosphate + NADP+ <=> N-Acetyl-L-glutamate 5-phosphate + NADPH + H+ (R03443, EC 1.2.1.38). Catalysed by N-acetyl-gamma-glutamyl-phosphate reductase: argC (XH9_03020).
  N-Methylputrescine <=> 1-Methylpyrrolinium. N-Methylputrescine + Oxygen + H+ <=> 1-Methylpyrrolinium + Hydrogen peroxide + Ammonia (R04027, EC 1.4.3.21). Catalysed by primary-amine oxidase: XH9_12640.
  sn-Glycerol 3-phosphate <=> Glycerone phosphate. sn-Glycerol 3-phosphate + NAD+ <=> Glycerone phosphate + NADH + H+ (R00842, EC 1.1.1.94). Catalysed by glycerol-3-phosphate dehydrogenase (NAD(P)+): XH9_01535.
  sn-Glycerol 3-phosphate <=> Glycerone phosphate. sn-Glycerol 3-phosphate + NADP+ <=> Glycerone phosphate + NADPH + H+ (R00844, EC 1.1.1.94). Catalysed by glycerol-3-phosphate dehydrogenase (NAD(P)+): XH9_01535.
  sn-Glycerol 3-phosphate <=> Glycerone phosphate. sn-Glycerol 3-phosphate + FAD <=> Glycerone phosphate + FADH2 (R00848, EC 1.1.5.3). Catalysed by glycerol-3-phosphate dehydrogenase: XH9_00130.
  D-Ribulose 5-phosphate <=> D-Xylulose 5-phosphate (R01529, EC 5.1.3.1). Catalysed by ribulose-phosphate 3-epimerase: rpe (XH9_15610).
  2-Polyprenyl-6-methoxy-1,4-benzoquinone <=> 2-Polyprenyl-3-methyl-6-methoxy-1,4-benzoquinone. 2-Polyprenyl-6-methoxy-1,4-benzoquinone + S-Adenosyl-L-methionine <=> 2-Polyprenyl-3-methyl-6-methoxy-1,4-benzoquinone + S-Adenosyl-L-homocysteine (R08774). Catalysed by demethylmenaquinone methyltransferase / 2-methoxy-6-polyprenyl-1,4-benzoquinol methylase: XH9_07880.
  D-Fructose 6-phosphate <=> D-Fructose 1,6-bisphosphate. ATP + D-Fructose 6-phosphate <=> ADP + D-Fructose 1,6-bisphosphate (R00756, EC 2.7.1.11). Catalysed by ATP-dependent phosphofructokinase / diphosphate-dependent phosphofructokinase: XH9_13760.
  D-Fructose 1,6-bisphosphate <=> Glycerone phosphate + D-Glyceraldehyde 3-phosphate (R01068, EC 4.1.2.13). Catalysed by fructose-bisphosphate aldolase, class II: fbaA (XH9_07490).
  D-Glyceraldehyde 3-phosphate <=> Glycerone phosphate (R01015, EC 5.3.1.1). Catalysed by triosephosphate isomerase (TIM): tpiA (XH9_15940).
  D-Glyceraldehyde 3-phosphate <=> 3-Phospho-D-glyceroyl phosphate. D-Glyceraldehyde 3-phosphate + Orthophosphate + NAD+ <=> 3-Phospho-D-glyceroyl phosphate + NADH + H+ (R01061, EC 1.2.1.12). Catalysed by glyceraldehyde 3-phosphate dehydrogenase (phosphorylating): XH9_00800, gap (XH9_15930).
  D-Glyceraldehyde 3-phosphate + D-Fructose 6-phosphate <=> D-Erythrose 4-phosphate + D-Xylulose 5-phosphate. D-Fructose 6-phosphate + D-Glyceraldehyde 3-phosphate <=> D-Erythrose 4-phosphate + D-Xylulose 5-phosphate (R01067, EC 2.2.1.1). Catalysed by transketolase: tkt (XH9_15990).
  D-Glyceraldehyde 3-phosphate + Sedoheptulose 7-phosphate <=> D-Xylulose 5-phosphate + D-Ribose 5-phosphate. Sedoheptulose 7-phosphate + D-Glyceraldehyde 3-phosphate <=> D-Ribose 5-phosphate + D-Xylulose 5-phosphate (R01641, EC 2.2.1.1). Catalysed by transketolase: tkt.
  D-Ribose 5-phosphate <=> 5-Phospho-alpha-D-ribose 1-diphosphate. ATP + D-Ribose 5-phosphate <=> AMP + 5-Phospho-alpha-D-ribose 1-diphosphate (R01049, EC 2.7.6.1). Catalysed by ribose-phosphate pyrophosphokinase: XH9_04680.
  D-Ribose 5-phosphate <=> D-Ribulose 5-phosphate (R01056, EC 5.3.1.6). Catalysed by ribose 5-phosphate isomerase B: XH9_16420.
  D-Glyceraldehyde 3-phosphate + Sedoheptulose 7-phosphate <=> D-Erythrose 4-phosphate + D-Fructose 6-phosphate. Sedoheptulose 7-phosphate + D-Glyceraldehyde 3-phosphate <=> D-Erythrose 4-phosphate + D-Fructose 6-phosphate (R08575, EC 2.2.1.2). Catalysed by transaldolase: tal (XH9_15985).
  D-Fructose 6-phosphate <=> D-Fructose 1,6-bisphosphate. D-Fructose 1,6-bisphosphate + H2O <=> D-Fructose 6-phosphate + Orthophosphate (R00762, EC 3.1.3.11). Catalysed by fructose-1,6-bisphosphatase II: glpX (XH9_04840).
  D-Fructose 6-phosphate <=> D-Fructose 1,6-bisphosphate. Diphosphate + D-Fructose 6-phosphate <=> Orthophosphate + D-Fructose 1,6-bisphosphate (R00764, EC 2.7.1.90). Catalysed by ATP-dependent phosphofructokinase / diphosphate-dependent phosphofructokinase: XH9_13760.
  L-2-Aminoadipate <=> 2-Oxoadipate. L-2-Aminoadipate + 2-Oxoglutarate <=> 2-Oxoadipate + L-Glutamate (R01939, EC 2.6.1.39). Catalysed by 2-aminoadipate transaminase: XH9_11490.
  2-Oxoadipate <=> Glutaryl-CoA. 2-Oxoadipate + CoA + NAD+ <=> Glutaryl-CoA + CO2 + NADH + H+ (R01933, EC 1.2.1.-). Catalysed by dihydrolipoyl dehydrogenase: lpdA.
  Glutaryl-CoA <=> Crotonoyl-CoA. Glutaryl-CoA + Electron-transferring flavoprotein <=> Crotonoyl-CoA + Reduced electron-transferring flavoprotein + CO2 (R02488, EC 1.3.8.6). Catalysed by glutaryl-CoA dehydrogenase: XH9_01065, XH9_05730, XH9_07580, XH9_12415, XH9_14455.
  Cephalosporin C <=> (7R)-7-(5-Carboxy-5-oxopentanoyl)aminocephalosporinate. Cephalosporin C + H2O + Oxygen <=> (7R)-7-(5-Carboxy-5-oxopentanoyl)aminocephalosporinate + Ammonia + Hydrogen peroxide (R07400, EC 1.4.3.3). Catalysed by D-amino-acid oxidase: XH9_15960.
  Indole <=> L-Tryptophan. L-Serine + Indole <=> L-Tryptophan + H2O (R00674, EC 4.2.1.20). Catalysed by tryptophan synthase alpha chain: trpA; tryptophan synthase beta chain: trpB.
  meso-2,6-Diaminoheptanedioate <=> L-2-Amino-6-oxoheptanedioate. meso-2,6-Diaminoheptanedioate + NADP+ + H2O <=> L-2-Amino-6-oxoheptanedioate + Ammonia + NADPH + H+ (R02755, EC 1.4.1.16). Catalysed by diaminopimelate dehydrogenase: XH9_07830.
  Agmatine <=> N-Carbamoylputrescine. Agmatine + H2O <=> N-Carbamoylputrescine + Ammonia (R01416, EC 3.5.3.12). Catalysed by agmatine deiminase: XH9_10680.
  Propanoyl-CoA <=> (S)-Methylmalonyl-CoA. ATP + Propanoyl-CoA + HCO3- <=> ADP + Orthophosphate + (S)-Methylmalonyl-CoA (R01859, EC 6.4.1.3). Catalysed by acetyl-CoA/propionyl-CoA/long-chain acyl-CoA carboxylase, biotin carboxylase, biotin carboxyl carrier protein: XH9_04515, XH9_05485; propionyl-CoA/long-chain acyl-CoA carboxylase carboxyl transferase subunit: XH9_04410.
  Prephenate <=> 3-(4-Hydroxyphenyl)pyruvate. Prephenate + NAD+ <=> 3-(4-Hydroxyphenyl)pyruvate + CO2 + NADH + H+ (R01728, EC 1.3.1.12). Catalysed by prephenate dehydrogenase: XH9_02800.
  Isocitrate <=> Oxalosuccinate. Isocitrate + NADP+ <=> Oxalosuccinate + NADPH + H+ (R01899, EC 1.1.1.42). Catalysed by isocitrate dehydrogenase: XH9_05440.
  Oxalosuccinate <=> 2-Oxoglutarate. Oxalosuccinate <=> 2-Oxoglutarate + CO2 (R00268, EC 1.1.1.42). Catalysed by isocitrate dehydrogenase: XH9_05440.
  (S)-Malate <=> Oxaloacetate. (S)-Malate + Quinone <=> Oxaloacetate + Hydroquinone (R00361, EC 1.1.5.4). Catalysed by malate dehydrogenase (quinone): XH9_01850.
  (S)-Malate <=> Fumarate. (S)-Malate <=> Fumarate + H2O (R01082, EC 4.2.1.2). Catalysed by fumarate hydratase, class I: XH9_12875; fumarate hydratase, class II: XH9_04855.
  D-Glucose 1-phosphate <=> alpha-D-Glucose 6-phosphate (R00959, EC 5.4.2.2). Catalysed by phosphoglucomutase: pgm (XH9_08255).
  alpha-D-Glucose 6-phosphate <=> beta-D-Glucose 6-phosphate (R02739, EC 5.3.1.9). Catalysed by glucose-6-phosphate isomerase: XH9_15980.
  beta-D-Glucose 6-phosphate <=> D-Glucono-1,5-lactone 6-phosphate. beta-D-Glucose 6-phosphate + NADP+ <=> D-Glucono-1,5-lactone 6-phosphate + NADPH + H+ (R02736, EC 1.1.1.363, 1.1.1.49). Catalysed by glucose-6-phosphate 1-dehydrogenase: zwf (XH9_15975).
  D-Glucono-1,5-lactone 6-phosphate <=> 6-Phospho-D-gluconate. D-Glucono-1,5-lactone 6-phosphate + H2O <=> 6-Phospho-D-gluconate (R02035, EC 3.1.1.31). Catalysed by 6-phosphogluconolactonase: pgl (XH9_15965).
  6-Phospho-D-gluconate <=> D-Ribulose 5-phosphate. 6-Phospho-D-gluconate + NADP+ <=> D-Ribulose 5-phosphate + CO2 + NADPH + H+ (R01528, EC 1.1.1.44). Catalysed by 6-phosphogluconate dehydrogenase: gndA (XH9_00885).
  6-Phospho-D-gluconate <=> D-Ribulose 5-phosphate. 6-Phospho-D-gluconate + NAD+ <=> D-Ribulose 5-phosphate + CO2 + NADH + H+ (R10221, EC 1.1.1.343). Catalysed by 6-phosphogluconate dehydrogenase: gndA.
  beta-D-Glucose 6-phosphate <=> D-Glucono-1,5-lactone 6-phosphate. beta-D-Glucose 6-phosphate + NAD+ <=> D-Glucono-1,5-lactone 6-phosphate + NADH + H+ (R10907, EC 1.1.1.363). Catalysed by glucose-6-phosphate 1-dehydrogenase: zwf.
  alpha-D-Glucose 6-phosphate <=> beta-D-Fructose 6-phosphate (R02740, EC 5.3.1.9). Catalysed by glucose-6-phosphate isomerase: XH9_15980.
  alpha-D-Glucose 6-phosphate <=> D-Fructose 6-phosphate (R13199, EC 5.3.1.9). Catalysed by glucose-6-phosphate isomerase: XH9_15980.
  D-Glucose 1-phosphate <=> D-Glucose 6-phosphate (R08639, EC 5.4.2.2). Catalysed by phosphoglucomutase: pgm.
  D-Glucose 6-phosphate <=> D-Glucose. ATP + D-Glucose <=> ADP + D-Glucose 6-phosphate (R00299, EC 2.7.1.2). Catalysed by glucokinase: XH9_00620.
  D-Gluconic acid <=> 6-Phospho-D-gluconate. ATP + D-Gluconic acid <=> ADP + 6-Phospho-D-gluconate (R01737, EC 2.7.1.12). Catalysed by gluconokinase: XH9_00900, XH9_07760.
  D-Glucose 6-phosphate <=> D-Fructose 6-phosphate (R00771, EC 5.3.1.9). Catalysed by glucose-6-phosphate isomerase: XH9_15980.
  D-Glucose 6-phosphate <=> 1D-myo-Inositol 3-phosphate (R07324, EC 5.5.1.4). Catalysed by myo-inositol-1-phosphate synthase: XH9_08600.
  1D-myo-Inositol 3-phosphate <=> myo-Inositol. 1D-myo-Inositol 3-phosphate + H2O <=> myo-Inositol + Orthophosphate (R01187, EC 3.1.3.25). Catalysed by myo-inositol-1(or 4)-monophosphatase: XH9_04375, XH9_05755.
  Starch <=> Maltose + Dextrin. Starch <=> Dextrin + Maltose (R02112, EC 3.2.1.1). Catalysed by alpha-amylase: XH9_13405.
  Maltodextrin <=> Maltose. Maltodextrin + H2O <=> Maltose (R11262, EC 3.2.1.1). Catalysed by alpha-amylase: XH9_13405.
  alpha,alpha-Trehalose <=> D-Glucose. alpha,alpha-Trehalose + Orthophosphate <=> D-Glucose + beta-D-Glucose 1-phosphate (R02727, EC 2.4.1.64). Catalysed by alpha,alpha-trehalose phosphorylase: XH9_08305.
  L-Homoserine <=> O-Succinyl-L-homoserine. Succinyl-CoA + L-Homoserine <=> CoA + O-Succinyl-L-homoserine (R01777, EC 2.3.1.46). Catalysed by homoserine O-acetyltransferase/O-succinyltransferase: XH9_04185.
  O-Succinyl-L-homoserine <=> Succinate + L-Cystathionine. O-Succinyl-L-homoserine + L-Cysteine <=> L-Cystathionine + Succinate (R03260, EC 2.5.1.48). Catalysed by cystathionine gamma-synthase: XH9_05190, XH9_06160, XH9_13625.
  Succinate <=> Succinyl-CoA. ATP + Succinate + CoA <=> ADP + Orthophosphate + Succinyl-CoA (R00405, EC 6.2.1.5). Catalysed by succinyl-CoA synthetase alpha subunit: sucD (XH9_05835); succinyl-CoA synthetase beta subunit: sucC (XH9_05840).
  Succinate <=> Fumarate. Quinone + Succinate <=> Hydroquinone + Fumarate (R02164, EC 1.3.5.1). Catalysed by succinate dehydrogenase flavoprotein subunit: sdhA (XH9_05055), XH9_16725; succinate dehydrogenase iron-sulfur subunit: XH9_05060; succinate dehydrogenase cytochrome b subunit: sdhC (XH9_05045); succinate dehydrogenase membrane anchor subunit: XH9_05050.
  Succinate <=> Succinyl-CoA. Succinyl-CoA + Acetate <=> Acetyl-CoA + Succinate (R10343, EC 2.8.3.18). Catalysed by succinyl-CoA:acetate CoA-transferase: XH9_08725.
  L-Threonine <=> Glycine. L-Threonine <=> Glycine + Acetaldehyde (R00751, EC 4.1.2.48). Catalysed by threonine aldolase: XH9_15500.
  L-Threonine <=> 2-Oxobutanoate. L-Threonine <=> 2-Oxobutanoate + Ammonia (R00996, EC 4.3.1.19). Catalysed by threonine dehydratase: ilvA.
  beta-Citronellol <=> (R)-(+)-Citronellal. beta-Citronellol + NAD+ <=> (R)-(+)-Citronellal + NADH + H+ (R10125, EC 1.1.1.-). Catalysed by citronellol/citronellal dehydrogenase: XH9_04405.
  Fe-coproporphyrin III <=> Coproporphyrin III. Fe-coproporphyrin III + 2 H+ <=> Coproporphyrin III + Fe2+ (R11329, EC 4.99.1.9). Catalysed by protoporphyrin/coproporphyrin ferrochelatase: XH9_07100, XH9_14760.
  Aminofructose 6-phosphate <=> Iminoerythrose 4-phosphate. Aminofructose 6-phosphate + D-Ribose 5-phosphate <=> Iminoerythrose 4-phosphate + Sedoheptulose 7-phosphate (R06590, EC 2.2.1.1). Catalysed by transketolase: tkt.
  Cadaverine <=> 5-Aminopentanal. Cadaverine + H2O + Oxygen <=> 5-Aminopentanal + Ammonia + Hydrogen peroxide (R06740, EC 1.4.3.21). Catalysed by primary-amine oxidase: XH9_12640.
  AMP <=> ADP. ATP + AMP <=> 2 ADP (R00127, EC 2.7.4.3). Catalysed by adenylate kinase: XH9_13995.
  IMP <=> 1-(5'-Phosphoribosyl)-5-formamido-4-imidazolecarboxamide. IMP + H2O <=> 1-(5'-Phosphoribosyl)-5-formamido-4-imidazolecarboxamide (R01127, EC 3.5.4.10). Catalysed by phosphoribosylaminoimidazolecarboxamide formyltransferase / IMP cyclohydrolase: purH (XH9_05520).
  IMP <=> Xanthosine 5'-phosphate. IMP + NAD+ + H2O <=> Xanthosine 5'-phosphate + NADH + H+ (R01130, EC 1.1.1.205). Catalysed by IMP dehydrogenase: guaB (XH9_14245), XH9_14260.
  Xanthosine 5'-phosphate <=> Xanthine. Xanthosine 5'-phosphate + Diphosphate <=> Xanthine + 5-Phospho-alpha-D-ribose 1-diphosphate (R02142, EC 2.4.2.8). Catalysed by hypoxanthine phosphoribosyltransferase: hpt (XH9_08150).
  Xanthosine 5'-phosphate <=> Xanthosine. Xanthosine 5'-phosphate + H2O <=> Xanthosine + Orthophosphate (R02719, EC 3.1.3.5). Catalysed by 5'-nucleotidase: XH9_07205; 5'-nucleotidase: XH9_07505.
  Xanthosine <=> Xanthine. Xanthosine + H2O <=> Xanthine + D-Ribose (R02143, EC 3.2.2.1). Catalysed by purine nucleosidase: XH9_10105.
  Xanthosine <=> Xanthine. Xanthosine + Orthophosphate <=> Xanthine + alpha-D-Ribose 1-phosphate (R02297, EC 2.4.2.1). Catalysed by purine-nucleoside phosphorylase: XH9_04540.
  Sulfate <=> Adenylyl sulfate. ATP + Sulfate <=> Diphosphate + Adenylyl sulfate (R00529, EC 2.7.7.4). Catalysed by sulfate adenylyltransferase subunit 1: XH9_16515; sulfate adenylyltransferase subunit 2: XH9_16510.
  N-Acetylornithine <=> L-Ornithine. N-Acetylornithine + H2O <=> Acetate + L-Ornithine (R00669, EC 3.5.1.16). Catalysed by acetylornithine deacetylase: argE (XH9_00935).
  Ethanol <=> Acetaldehyde. Ethanol + NADP+ <=> Acetaldehyde + NADPH + H+ (R00746, EC 1.1.1.2). Catalysed by alcohol dehydrogenase (NADP+): XH9_03480.
  Ethanol <=> Acetaldehyde. Ethanol + NAD+ <=> Acetaldehyde + NADH + H+ (R00754, EC 1.1.1.1). Catalysed by alcohol dehydrogenase, propanol-preferring: XH9_01115, adhP (XH9_07845).
  5-Phosphoribosylamine <=> 5-Phospho-alpha-D-ribose 1-diphosphate. 5-Phosphoribosylamine + Diphosphate + L-Glutamate <=> L-Glutamine + 5-Phospho-alpha-D-ribose 1-diphosphate + H2O (R01072, EC 2.4.2.14). Catalysed by amidophosphoribosyltransferase: purF (XH9_13065).
  L-Leucine <=> 4-Methyl-2-oxopentanoate. L-Leucine + 2-Oxoglutarate <=> 4-Methyl-2-oxopentanoate + L-Glutamate (R01090, EC 2.6.1.42). Catalysed by branched-chain amino acid aminotransferase: XH9_01605.
  Butanoyl-CoA <=> Crotonoyl-CoA. Butanoyl-CoA + FAD <=> FADH2 + Crotonoyl-CoA (R01175, EC 1.3.3.6). Catalysed by acyl-CoA oxidase: XH9_00585.
  alpha-D-Glucose <=> beta-D-Glucose (R01602, EC 5.1.3.3). Catalysed by aldose 1-epimerase: XH9_08910.
  beta-D-Glucose <=> beta-D-Glucose 6-phosphate. ATP + beta-D-Glucose <=> ADP + beta-D-Glucose 6-phosphate (R01600, EC 2.7.1.2). Catalysed by glucokinase: XH9_00620.
  beta-D-Glucose <=> beta-D-Glucose 6-phosphate. Polyphosphate + beta-D-Glucose <=> Polyphosphate + beta-D-Glucose 6-phosphate (R02187, EC 2.7.1.63). Catalysed by polyphosphate glucokinase: XH9_12150.
  Apo-[acyl-carrier protein] <=> Acyl-carrier protein. CoA + Apo-[acyl-carrier protein] <=> Adenosine 3',5'-bisphosphate + Acyl-carrier protein (R01625, EC 2.7.8.7). Catalysed by holo-[acyl-carrier protein] synthase: XH9_14075.
  alpha-D-Glucose <=> alpha-D-Glucose 6-phosphate. ATP + alpha-D-Glucose <=> ADP + alpha-D-Glucose 6-phosphate (R01786, EC 2.7.1.2). Catalysed by glucokinase: XH9_00620.
  alpha-D-Glucose <=> alpha-D-Glucose 6-phosphate. Polyphosphate + alpha-D-Glucose <=> Polyphosphate + alpha-D-Glucose 6-phosphate (R02189, EC 2.7.1.63). Catalysed by polyphosphate glucokinase: XH9_12150.
  N-Acetylornithine <=> N-Acetyl-L-glutamate 5-semialdehyde. N-Acetylornithine + 2-Oxoglutarate <=> N-Acetyl-L-glutamate 5-semialdehyde + L-Glutamate (R02283, EC 2.6.1.11). Catalysed by acetylornithine/N-succinyldiaminopimelate aminotransferase: XH9_03005.
  Prunasin <=> Mandelonitrile. Prunasin + H2O <=> Mandelonitrile + D-Glucose (R02558, EC 3.2.1.21). Catalysed by beta-glucosidase: XH9_06340.
  (R,R)-Butane-2,3-diol <=> (R)-Acetoin. (R,R)-Butane-2,3-diol + NAD+ <=> (R)-Acetoin + NADH + H+ (R02946, EC 1.1.1.4). Catalysed by (R,R)-butanediol dehydrogenase / meso-butanediol dehydrogenase / diacetyl reductase: XH9_10175.
  Prunasin <=> Amygdalin. Prunasin + D-Glucose <=> Amygdalin + H2O (R02985, EC 3.2.1.21). Catalysed by beta-glucosidase: XH9_06340.
  (S)-3-Hydroxybutanoyl-CoA <=> Crotonoyl-CoA. (S)-3-Hydroxybutanoyl-CoA <=> Crotonoyl-CoA + H2O (R03026, EC 4.2.1.150). Catalysed by short-chain-enoyl-CoA hydratase: XH9_01075, XH9_08335, XH9_13370.
  (S)-2-Methylbutanoyl-CoA <=> 2-Methylbut-2-enoyl-CoA. (S)-2-Methylbutanoyl-CoA + Acceptor <=> 2-Methylbut-2-enoyl-CoA + Reduced acceptor (R03172, EC 1.3.8.5). Catalysed by short-chain 2-methylacyl-CoA dehydrogenase: XH9_03820.
  Links (S)-2-Methylbutanoyl-CoA and CoA. (S)-2-Methylbutanoyl-CoA + Enzyme N6-(dihydrolipoyl)lysine <=> CoA + [Dihydrolipoyllysine-residue (2-methylpropanoyl)transferase] S-(2-methylbutanoyl)dihydrolipoyllysine (R03174, EC 2.3.1.168). Catalysed by 2-oxoisovalerate dehydrogenase E2 component (dihydrolipoyl transacylase): XH9_03880, XH9_11220, XH9_13500.
  5-Phosphoribosylamine <=> 5'-Phosphoribosylglycinamide. ATP + 5-Phosphoribosylamine + Glycine <=> ADP + Orthophosphate + 5'-Phosphoribosylglycinamide (R04144, EC 6.3.4.13). Catalysed by phosphoribosylamine---glycine ligase: purD (XH9_13080).
  5'-Phosphoribosylglycinamide <=> 5'-Phosphoribosyl-N-formylglycinamide. 10-Formyltetrahydrofolate + 5'-Phosphoribosylglycinamide <=> Tetrahydrofolate + 5'-Phosphoribosyl-N-formylglycinamide (R04325, EC 2.1.2.2). Catalysed by phosphoribosylglycinamide formyltransferase 1: purN (XH9_05570).
  5'-Phosphoribosyl-N-formylglycinamide <=> 2-(Formamido)-N1-(5'-phosphoribosyl)acetamidine. ATP + 5'-Phosphoribosyl-N-formylglycinamide + L-Glutamine + H2O <=> ADP + Orthophosphate + 2-(Formamido)-N1-(5'-phosphoribosyl)acetamidine + L-Glutamate (R04463, EC 6.3.5.3). Catalysed by phosphoribosylformylglycinamidine synthase subunit PurS: purS (XH9_07145); phosphoribosylformylglycinamidine synthase subunit PurQ / glutaminase: purQ; phosphoribosylformylglycinamidine synthase subunit PurL: purL (XH9_07155).
  2-(Formamido)-N1-(5'-phosphoribosyl)acetamidine <=> Aminoimidazole ribotide. ATP + 2-(Formamido)-N1-(5'-phosphoribosyl)acetamidine <=> ADP + Orthophosphate + Aminoimidazole ribotide (R04208, EC 6.3.3.1). Catalysed by phosphoribosylformylglycinamidine cyclo-ligase: purM (XH9_13060).
  Aminoimidazole ribotide <=> 5-Carboxyamino-1-(5-phospho-D-ribosyl)imidazole. ATP + Aminoimidazole ribotide + HCO3- <=> ADP + Orthophosphate + 5-Carboxyamino-1-(5-phospho-D-ribosyl)imidazole (R07404, EC 6.3.4.18). Catalysed by 5-(carboxyamino)imidazole ribonucleotide synthase: XH9_04820.
  5-Carboxyamino-1-(5-phospho-D-ribosyl)imidazole <=> 1-(5-Phospho-D-ribosyl)-5-amino-4-imidazolecarboxylate (R07405, EC 5.4.99.18). Catalysed by 5-(carboxyamino)imidazole ribonucleotide mutase: purE (XH9_04825).
  1-(5-Phospho-D-ribosyl)-5-amino-4-imidazolecarboxylate <=> 1-(5'-Phosphoribosyl)-5-amino-4-(N-succinocarboxamide)-imidazole. ATP + 1-(5-Phospho-D-ribosyl)-5-amino-4-imidazolecarboxylate + L-Aspartate <=> ADP + Orthophosphate + 1-(5'-Phosphoribosyl)-5-amino-4-(N-succinocarboxamide)-imidazole (R04591, EC 6.3.2.6). Catalysed by phosphoribosylaminoimidazole-succinocarboxamide synthase: XH9_13085.
  1-(5'-Phosphoribosyl)-5-amino-4-(N-succinocarboxamide)-imidazole <=> 1-(5'-Phosphoribosyl)-5-amino-4-imidazolecarboxamide. 1-(5'-Phosphoribosyl)-5-amino-4-(N-succinocarboxamide)-imidazole <=> Fumarate + 1-(5'-Phosphoribosyl)-5-amino-4-imidazolecarboxamide (R04559, EC 4.3.2.2). Catalysed by adenylosuccinate lyase: purB (XH9_11185).
  1-(5'-Phosphoribosyl)-5-amino-4-imidazolecarboxamide <=> 1-(5'-Phosphoribosyl)-5-formamido-4-imidazolecarboxamide. 10-Formyltetrahydrofolate + 1-(5'-Phosphoribosyl)-5-amino-4-imidazolecarboxamide <=> Tetrahydrofolate + 1-(5'-Phosphoribosyl)-5-formamido-4-imidazolecarboxamide (R04560, EC 2.1.2.3). Catalysed by phosphoribosylaminoimidazolecarboxamide formyltransferase / IMP cyclohydrolase: purH.
  2-Octaprenyl-6-methoxy-1,4-benzoquinone <=> 2-Octaprenyl-3-methyl-6-methoxy-1,4-benzoquinone. 2-Octaprenyl-6-methoxy-1,4-benzoquinone + S-Adenosyl-L-methionine <=> 2-Octaprenyl-3-methyl-6-methoxy-1,4-benzoquinone + S-Adenosyl-L-homocysteine (R04990). Catalysed by demethylmenaquinone methyltransferase / 2-methoxy-6-polyprenyl-1,4-benzoquinol methylase: XH9_07880.
  meso-2,3-Butanediol <=> (S)-Acetoin. meso-2,3-Butanediol + NAD+ <=> (S)-Acetoin + NADH + H+ (R10504, EC 1.1.1.-). Catalysed by (R,R)-butanediol dehydrogenase / meso-butanediol dehydrogenase / diacetyl reductase: XH9_10175.
  Very-long-chain acyl-CoA <=> Very-long-chain alpha-carboxyacyl-CoA. ATP + Very-long-chain acyl-CoA + HCO3- <=> ADP + Orthophosphate + Very-long-chain alpha-carboxyacyl-CoA (R13256, EC 6.4.1.-). Catalysed by acetyl-CoA/propionyl-CoA/long-chain acyl-CoA carboxylase, biotin carboxylase, biotin carboxyl carrier protein: XH9_04515, XH9_05485; propionyl-CoA/long-chain acyl-CoA carboxylase carboxyl transferase subunit: XH9_04410.
  UDP-glucose <=> D-Glucose 1-phosphate. UTP + D-Glucose 1-phosphate <=> Diphosphate + UDP-glucose (R00289, EC 2.7.7.9). Catalysed by UTP--glucose-1-phosphate uridylyltransferase: galU (XH9_01485).
  D-Fructose <=> D-Fructose 6-phosphate. ATP + D-Fructose <=> ADP + D-Fructose 6-phosphate (R00760, EC 2.7.1.4). Catalysed by fructokinase: XH9_08325, XH9_11950, XH9_14155.
  Sucrose <=> D-Fructose. Sucrose + H2O <=> D-Fructose + D-Glucose (R00801, EC 3.2.1.20, 3.2.1.26). Catalysed by alpha-glucosidase: XH9_02160, XH9_06320, XH9_06325, XH9_09500; beta-fructofuranosidase: XH9_14120.
  UDP-glucose <=> alpha,alpha'-Trehalose 6-phosphate. UDP-glucose + alpha-D-Glucose 6-phosphate <=> UDP + alpha,alpha'-Trehalose 6-phosphate (R02737, EC 2.4.1.15). Catalysed by trehalose 6-phosphate synthase: XH9_06000.
  alpha,alpha'-Trehalose 6-phosphate <=> alpha,alpha-Trehalose. alpha,alpha'-Trehalose 6-phosphate + H2O <=> alpha,alpha-Trehalose + Orthophosphate (R02778, EC 3.1.3.12). Catalysed by trehalose 6-phosphate phosphatase: otsB (XH9_06005).
  (S)-3-Methyl-2-oxopentanoic acid + Enzyme N6-(lipoyl)lysine <=> [Dihydrolipoyllysine-residue (2-methylpropanoyl)transferase] S-(2-methylbutanoyl)dihydrolipoyllysine + CO2 (R04225, EC 1.2.4.4). Catalysed by 2-oxoisovalerate dehydrogenase E1 component subunit alpha: pdhA (XH9_03890), pdhA (XH9_11210), pdhA (XH9_13490); 2-oxoisovalerate dehydrogenase E1 component subunit beta: XH9_03885, XH9_11215, XH9_13495.
  Enzyme N6-(dihydrolipoyl)lysine + NAD+ <=> Enzyme N6-(lipoyl)lysine + NADH + H+ (R07618, EC 1.8.1.4). Catalysed by dihydrolipoyl dehydrogenase: lpdA.

Other genes on the map:
  XH9_10675: hydrolase [K12251; EC 3.5.1.53]

Modules complete in this genome:
  Valine/isoleucine biosynthesis, pyruvate => valine / 2-oxobutanoate => isoleucine (M00019)
  Cysteine biosynthesis, serine => cysteine (M00021)
  Shikimate pathway, phosphoenolpyruvate + erythrose-4P => chorismate (M00022)
  C10-C20 isoprenoid biosynthesis, bacteria (M00364)
  C10-C20 isoprenoid biosynthesis, archaea (M00365)
  Histidine biosynthesis, PRPP => histidine (M00026)
  Threonine biosynthesis, aspartate => homoserine => threonine (M00018)
  C5 isoprenoid biosynthesis, non-mevalonate pathway (M00096)
  Leucine biosynthesis, 2-oxoisovalerate => 2-oxoisocaproate (M00432)
  Siroheme biosynthesis, glutamyl-tRNA => siroheme (M00846)
